Pathway: Teichoic acid biosynthesis - Streptococcus agalactiae 2603 (serotype V)
KEGG pathway sag00552
Organism: Streptococcus agalactiae 2603 (serotype V) (Prokaryotes > Bacteria > Bacilli > Streptococcus)
Projected from a reference pathway through KEGG orthologs, so not all of it need apply to this organism.
Class: Metabolism > Glycan biosynthesis and metabolism

Reactions
- CDP-choline + (FucNAc4N)1 (GalNAc)2 (Glc)1 (Rib-ol)1 (P)1 (PP-Und)1 => (Cho)1 (FucNAc4N)1 (GalNAc)2 (Glc)1 (Rib-ol)1 (P)2 (PP-Und)1. CDP-choline + G13199 <=> CMP + G13200 (R12821, EC 2.7.8.-). Catalysed by lipopolysaccharide cholinephosphotransferase: SAG1418.
- di-trans,poly-cis-Undecaprenyl diphosphate => di-trans,poly-cis-Undecaprenyl phosphate. di-trans,poly-cis-Undecaprenyl diphosphate + H2O <=> di-trans,poly-cis-Undecaprenyl phosphate + Orthophosphate (R05627, EC 3.6.1.27). Catalysed by undecaprenyl-diphosphatase: SAG0138; undecaprenyl-diphosphatase: SAG1402.
- D-Alanine + (DAG)1 (Glc)2 (GlcNAc)1 (Gro)2 (*)1 (P)2 => (Ala)1 (DAG)1 (Glc)2 (GlcNAc)1 (Gro)2 (*)1 (P)2. ATP + D-Alanine + G13185 <=> AMP + Diphosphate + G13186 (R12812, EC 6.1.1.13). Catalysed by D-alanine--poly(phosphoribitol) ligase subunit 1: dltA (SAG1790); membrane protein involved in D-alanine export: dltB (SAG1789); D-alanine transfer protein: dltD (SAG1787); D-alanine--poly(phosphoribitol) ligase subunit 2: dltC (SAG1788).
- D-Alanine + (DAG)1 (Gal)2 (Glc)1 (Gro)2 (*)1 (P)2 => (Ala)1 (DAG)1 (Gal)2 (Glc)1 (Gro)2 (*)1 (P)2. ATP + D-Alanine + G13192 <=> AMP + Diphosphate + G13193 (R12904, EC 6.1.1.13). Catalysed by D-alanine--poly(phosphoribitol) ligase subunit 1: dltA; membrane protein involved in D-alanine export: dltB; D-alanine transfer protein: dltD; D-alanine--poly(phosphoribitol) ligase subunit 2: dltC.
- UDP-N-acetyl-D-glucosamine + di-trans,poly-cis-Undecaprenyl phosphate => N-Acetyl-alpha-D-glucosaminyl-diphospho-ditrans,octacis-undecaprenol. UDP-N-acetyl-D-glucosamine + di-trans,poly-cis-Undecaprenyl phosphate <=> N-Acetyl-alpha-D-glucosaminyl-diphospho-ditrans,octacis-undecaprenol + UMP (R12859, EC 2.7.8.33). Catalysed by UDP-GlcNAc:undecaprenyl-phosphate/decaprenyl-phosphate GlcNAc-1-phosphate transferase: SAG0140.
- D-Alanine + alpha-Glycosylated WTA => (Ala)1 (Glc)1 (GlcNAc)1 (Gro)2 (ManNAc)1 (*)1 (P)2 (PP-Und)1. ATP + D-Alanine + alpha-Glycosylated WTA <=> AMP + Diphosphate + G13180 (R12863, EC 6.1.1.13). Catalysed by D-alanine--poly(phosphoribitol) ligase subunit 1: dltA; membrane protein involved in D-alanine export: dltB; D-alanine transfer protein: dltD; D-alanine--poly(phosphoribitol) ligase subunit 2: dltC.
- D-Alanine + beta-Glycosylated WTA => (Ala)1 (Glc)1 (GlcNAc)1 (Gro)1 (ManNAc)1 (Rib-ol)2 (*)1 (P)3 (PP-Und)1. ATP + D-Alanine + beta-Glycosylated WTA <=> AMP + Diphosphate + G13171 (R12867, EC 6.1.1.13). Catalysed by D-alanine--poly(phosphoribitol) ligase subunit 1: dltA; membrane protein involved in D-alanine export: dltB; D-alanine transfer protein: dltD; D-alanine--poly(phosphoribitol) ligase subunit 2: dltC.
- D-Alanine + alpha-O-GlcNAcylated WTA => (Ala)1 (GlcNAc)2 (Gro)2 (ManNAc)1 (Rib-ol)1 (*)1 (P)3 (PP-Und)1. ATP + D-Alanine + alpha-O-GlcNAcylated WTA <=> AMP + Diphosphate + G13175 (R12871, EC 6.1.1.13). Catalysed by D-alanine--poly(phosphoribitol) ligase subunit 1: dltA; membrane protein involved in D-alanine export: dltB; D-alanine transfer protein: dltD; D-alanine--poly(phosphoribitol) ligase subunit 2: dltC.
- D-Alanine + beta-O-GlcNAcylated WTA => (Ala)1 (GlcNAc)2 (Gro)2 (ManNAc)1 (Rib-ol)1 (*)1 (P)3 (PP-Und)1. ATP + D-Alanine + beta-O-GlcNAcylated WTA <=> AMP + Diphosphate + G13177 (R12873, EC 6.1.1.13). Catalysed by D-alanine--poly(phosphoribitol) ligase subunit 1: dltA; membrane protein involved in D-alanine export: dltB; D-alanine transfer protein: dltD; D-alanine--poly(phosphoribitol) ligase subunit 2: dltC.
- D-Alanine + (GlcNAc)2 (Gro)2 (ManNAc)1 (Rib-ol)1 (*)1 (P)3 (PP-Und)1 => (Ala)1 (GlcNAc)2 (Gro)2 (ManNAc)1 (Rib-ol)1 (*)1 (P)3 (PP-Und)1. ATP + D-Alanine + G13178 <=> AMP + Diphosphate + G13179 (R12875, EC 6.1.1.13). Catalysed by D-alanine--poly(phosphoribitol) ligase subunit 1: dltA; membrane protein involved in D-alanine export: dltB; D-alanine transfer protein: dltD; D-alanine--poly(phosphoribitol) ligase subunit 2: dltC.
- Phosphatidylglycerol + Glc2-DAG => GroP-Glc2DAG. Phosphatidylglycerol + Glc2-DAG <=> 1,2-Diacyl-sn-glycerol + GroP-Glc2DAG (R12900, EC 2.7.8.20). Catalysed by lipoteichoic acid synthase: SAG1381.
- Phosphatidylglycerol + GroP-Glc2DAG => Polyglycerolphosphate lipoteichoic acid. n Phosphatidylglycerol + GroP-Glc2DAG <=> n 1,2-Diacyl-sn-glycerol + Polyglycerolphosphate lipoteichoic acid (R12901). Catalysed by lipoteichoic acid synthase: SAG1381.
- UDP-D-glucose + 1,2-Diacyl-sn-glycerol => alpha-Glc-DAG. UDP-D-glucose + 1,2-Diacyl-sn-glycerol <=> UDP + alpha-Glc-DAG (R12902, EC 2.4.1.337). Catalysed by 1,2-diacylglycerol 3-alpha-glucosyltransferase: SAG0710.
- Phosphatidylglycerol + GroP-Gal-Glc-DAG => Polyglycerolphosphate lipoteichoic acid. n Phosphatidylglycerol + GroP-Gal-Glc-DAG <=> n 1,2-Diacyl-sn-glycerol + Polyglycerolphosphate lipoteichoic acid (R12813). Catalysed by lipoteichoic acid synthase: SAG1381.

Other genes on the map
- SAG0632: psr protein [K01005; EC 2.7.8.-]
- SAG0368: protein of unknown function [K01005; EC 2.7.8.-]
- cpsA (SAG1175): capsular polysaccharide biosynthesis protein CpsA [K01005; EC 2.7.8.-]
